One subsystem of Model Exported from COBRA Toolbox (emilpaulitz/PCM), a genome-scale metabolic model of an organism or community that the file does not name: 11 reactions and 6 genes.

- alpha-Ketoglutarate, 2-Oxoglutarate + H+, proton + L-Tyrosine + 0.00417876 prot_P0DI07 => Glutamate + 3-(4-Hydroxyphenyl)pyruvate in the chloroplast. L-tyrosine:2-oxoglutarate aminotransferase (EC 2.6.1.1, 2.6.1.9), encoded by At1g71920. Rhea 15093, 15094; KEGG R00734; MetaNetX MNXR105000.
- Glutamate + 3-(4-Hydroxyphenyl)pyruvate + 0.0225682 prot_P0DI07 => alpha-Ketoglutarate, 2-Oxoglutarate + H+, proton + L-Tyrosine in the chloroplast. L-tyrosine:2-oxoglutarate aminotransferase (reversible) (EC 2.6.1.1, 2.6.1.9), encoded by At1g71920. Rhea 15093, 15094; KEGG R00734; MetaNetX MNXR105000.
- alpha-Ketoglutarate, 2-Oxoglutarate + H+, proton + L-Tyrosine + 0.00456989 prot_Q9SIE1 => Glutamate + 3-(4-Hydroxyphenyl)pyruvate in the chloroplast. L-tyrosine:2-oxoglutarate aminotransferase (EC 2.6.1.1, 2.6.1.9), encoded by At2g22250. Rhea 15093, 15094; KEGG R00734; MetaNetX MNXR105000.
- Glutamate + 3-(4-Hydroxyphenyl)pyruvate + 0.0246806 prot_Q9SIE1 => alpha-Ketoglutarate, 2-Oxoglutarate + H+, proton + L-Tyrosine in the chloroplast. L-tyrosine:2-oxoglutarate aminotransferase (reversible) (EC 2.6.1.1, 2.6.1.9), encoded by At2g22250. Rhea 15093, 15094; KEGG R00734; MetaNetX MNXR105000.
- alpha-Ketoglutarate, 2-Oxoglutarate + H+, proton + L-Tyrosine + 0.00446514 prot_P46248 => Glutamate + 3-(4-Hydroxyphenyl)pyruvate in the chloroplast. L-tyrosine:2-oxoglutarate aminotransferase (EC 2.6.1.1, 2.6.1.9), encoded by At4g31990. Rhea 15093, 15094; KEGG R00734; MetaNetX MNXR105000.
- Glutamate + 3-(4-Hydroxyphenyl)pyruvate + 0.0241149 prot_P46248 => alpha-Ketoglutarate, 2-Oxoglutarate + H+, proton + L-Tyrosine in the chloroplast. L-tyrosine:2-oxoglutarate aminotransferase (reversible) (EC 2.6.1.1, 2.6.1.9), encoded by At4g31990. Rhea 15093, 15094; KEGG R00734; MetaNetX MNXR105000.
- alpha-Ketoglutarate, 2-Oxoglutarate + H+, proton + L-Tyrosine + 0.00417876 prot_B9DHD3 => Glutamate + 3-(4-Hydroxyphenyl)pyruvate in the chloroplast. L-tyrosine:2-oxoglutarate aminotransferase (EC 2.6.1.1, 2.6.1.9), encoded by At5g10330. Rhea 15093, 15094; KEGG R00734; MetaNetX MNXR105000.
- Glutamate + 3-(4-Hydroxyphenyl)pyruvate + 0.0225682 prot_B9DHD3 => alpha-Ketoglutarate, 2-Oxoglutarate + H+, proton + L-Tyrosine in the chloroplast. L-tyrosine:2-oxoglutarate aminotransferase (reversible) (EC 2.6.1.1, 2.6.1.9), encoded by At5g10330. Rhea 15093, 15094; KEGG R00734; MetaNetX MNXR105000.
- alpha-Ketoglutarate, 2-Oxoglutarate + H+, proton + L-Tyrosine + 0.00438656 prot_P46644 => Glutamate + 3-(4-Hydroxyphenyl)pyruvate in the chloroplast. L-tyrosine:2-oxoglutarate aminotransferase (EC 2.6.1.1, 2.6.1.9), encoded by At5g11520. Rhea 15093, 15094; KEGG R00734; MetaNetX MNXR105000.
- Glutamate + 3-(4-Hydroxyphenyl)pyruvate + 0.0236905 prot_P46644 => alpha-Ketoglutarate, 2-Oxoglutarate + H+, proton + L-Tyrosine in the chloroplast. L-tyrosine:2-oxoglutarate aminotransferase (reversible) (EC 2.6.1.1, 2.6.1.9), encoded by At5g11520. Rhea 15093, 15094; KEGG R00734; MetaNetX MNXR105000.
- O2, oxygen + 3-(4-Hydroxyphenyl)pyruvate + 7.53333 prot_P93836 => Homogentisate + CO2, carbon dioxide in the chloroplast. 4-hydroxyphenylpyruvate:oxygen oxidoreductase (hydroxylating,decarboxylating); 1.13.11.27, encoded by At1g06570. Rhea 16189, 16190; KEGG R02521; MetaNetX MNXR94843.

Subsystem: MetaCyc:L-tyrosine degradation I